One subsystem of Gut microbiome atlas model msp_0083, a genome-scale metabolic model of Parabacteroides johnsonii (metagenomic species pangenome msp_0083): 3 reactions.
The model file names no subsystems; reactions are grouped by the subsystem or pathway that their identifiers have in BiGG, VMH, KEGG or MetaCyc, so a group may be only a fragment of its pathway.

1. alcophosphamide:NAD+ oxidoreductase, EC 1.1.1.1
   NADH + H+ + Aldophosphamide ⇌ NAD + Alcophosphamide  (cytosol)

2. 2-phenyl-1,3-propanediol monocarbamate:NAD+ oxidoreductase, EC 1.1.1.1
   NADH + H+ + 3-Carbamoyl-2-phenylpropionaldehyde → NAD + 2-Phenyl-1,3-propanediol monocarbamate  (cytosol)

3. 4-hydroxy-5-phenyltetrahydro-1,3-oxazin-2-one:NAD+ oxidoreductase, EC 1.1.1.1
   NADH + H+ + 5-Phenyl-1,3-oxazinane-2,4-dione → NAD + 4-Hydroxy-5-phenyltetrahydro-1,3-oxazin-2-one  (cytosol)

Subsystem: Drug metabolism - cytochrome P450